One subsystem of 598 (SBRG/Pseudomonas_putida_GEMs), a genome-scale metabolic model of an organism or community that the file does not name: 4 reactions and 3 genes.
The model file names no subsystems; reactions are grouped by the subsystem or pathway that their identifiers have in BiGG, VMH, KEGG or MetaCyc, so a group may be only a fragment of its pathway.

- Coenzyme A + (S)-Methylmalonate semialdehyde + Nicotinamide adenine dinucleotide -> CO2 + Nicotinamide adenine dinucleotide - reduced + Propanoyl-CoA in the cytosol. S Methylmalonate semialdehydeNAD oxidoreductase CoA propanoylating (EC 1.2.1.27), encoded by PP_4667.
- 2 Hydroxybutyrate + Nicotinamide adenine dinucleotide <-> 2-Oxobutanoate + H+ + Nicotinamide adenine dinucleotide - reduced in the cytosol. 2 HydroxybutyrateNAD oxidoreductase (EC 1.1.1.27), no gene assigned.
- 3-Hydroxypropanoate + Nicotinamide adenine dinucleotide -> H+ + Malonate semialdehyde + Nicotinamide adenine dinucleotide - reduced in the cytosol. 3-hydroxypropionate dehydrogenase (EC 1.1.1.59), encoded by 31800_02461.
- ATP + Coenzyme A + Propionate (n-C3:0) -> AMP + Propanoyl-CoA + Diphosphate in the cytosol. acetyl CoA synthase propionate (EC 6.2.1.1), encoded by prpE.

Subsystem: Propanoate metabolism